One subsystem of blankName (saezlab/metabo-usecases), a genome-scale metabolic model of an organism or community that the file does not name: 4154 reactions and 556 genes (part 12 of 19).

2343. MAR00802
   globotriaosylceramide [cytosol] ⇌ globotriaosylceramide [lysosome]

2344. MAR00831
   GM1 [cytosol] ⇌ GM1 [lysosome]

2345. MAR00913
   psychosine [cytosol] ⇌ psychosine [lysosome]

2346. MAR00929
   PAPS [cytosol] ⇌ PAPS [lysosome]

2347. MAR02040
   estrone [cytosol] ⇌ estrone [lysosome]

2348. MAR02087
   4-hydroxy-17beta-estradiol [cytosol] ⇌ 4-hydroxy-17beta-estradiol [lysosome]

2349. MAR02090
   17beta-estradiol-3,4-semiquinone [cytosol] ⇌ 17beta-estradiol-3,4-semiquinone [lysosome]

2350. MAR02101
   17beta-estradiol-2,3-semiquinone [cytosol] ⇌ 17beta-estradiol-2,3-semiquinone [lysosome]

2351. MAR03987
   chitobiose [extracellular] → chitobiose [lysosome]
   Evidence: PMID 17267599

2352. MAR04887
   H2O [cytosol] → H2O [lysosome]
   Evidence: PMID 3888072, 4684694

2353. MAR04903
   O2 [cytosol] ⇌ O2 [lysosome]

2354. ATP:ADP phosphatransferase
   ADP [lysosome] + ATP [cytosol] → ADP [cytosol] + ATP [lysosome]
   Genes: Ak9 or Nme1 or Nme2 or Nme3 or Nme4 or Nme6 or Nme7
   Evidence: PMID 1459, 18406340, 8132483, 14598172

2355. MAR04962
   N-acetylglucosamine [lysosome] → N-acetylglucosamine [cytosol]
   Evidence: PMID 3988731, 6706970, 7050120

2356. MAR04960
   N-acetylglucosamine [cytosol] ⇌ N-acetylglucosamine [endoplasmic reticulum]
   Evidence: PMID 3988731, 6706970, 7050120

2357. MAR04961
   N-acetylglucosamine [lysosome] ⇌ N-acetylglucosamine [endoplasmic reticulum]
   Evidence: PMID 3988731, 6706970, 7050120

2358. MAR05047
   Pi [lysosome] → Pi [cytosol]
   Genes: Slc25a19
   Evidence: PMID 8691743

2359. MAR05048
   arginine [lysosome] → arginine [cytosol]
   Genes: Slc36a1
   Evidence: PMID 17466261, 7718542, 10049700, 10072483, 10391915, 10574970, 11004451, 11311135, 11389679, 11557028, 11564694, 11742812, 11827462, 12117417, 12824232, 14574404, 14770310, 7690540, 9751058, 9759917, 12883891, 16288981, 1904693, 4424190, 6432599, 9868191, 15465786, 16082501

2360. MAR05049
   asparagine [lysosome] → asparagine [cytosol]
   Genes: Slc36a1
   Evidence: PMID 11452978

2361. MAR05050
   aspartate [lysosome] → aspartate [cytosol]
   Genes: Slc36a1

2362. MAR05051
   cysteine [lysosome] → cysteine [cytosol]
   Genes: Slc36a1
   Evidence: PMID 911815

2363. MAR05052
   glutamine [lysosome] → glutamine [cytosol]
   Genes: Slc36a1
   Evidence: PMID 11311135, 11742806, 15280038, 16785209, 9829974

2364. MAR05053
   glycine [lysosome] → glycine [cytosol]
   Genes: Slc36a1
   Evidence: PMID 16171773, 911815

2365. MAR05054
   histidine [lysosome] → histidine [cytosol]
   Genes: Slc36a1
   Evidence: PMID 14770310, 11004451, 15465786, 16082501, 17466261, 7718542, 10049700, 10072483, 10391915, 10574970, 11311135, 11389679, 11557028, 11564694, 11742812, 11827462, 12117417, 12824232, 14574404, 7690540, 9751058, 9759917, 12883891, 16288981, 1904693, 4424190, 6432599, 9868191

2366. MAR05055
   leucine [lysosome] → leucine [cytosol]
   Genes: Slc36a1
   Evidence: PMID 911815, 12930836, 16288981

2367. MAR05056
   lysine [lysosome] → lysine [cytosol]
   Genes: Slc36a1
   Evidence: PMID 17466261, 7718542, 10049700, 10072483, 10391915, 10574970, 11004451, 11311135, 11389679, 11557028, 11564694, 11742812, 11827462, 12117417, 12824232, 14574404, 14770310, 7690540, 9751058, 9759917, 12883891, 16288981, 1904693, 4424190, 6432599, 9868191, 15465786, 16082501

2368. MAR05057
   methionine [lysosome] → methionine [cytosol]
   Genes: Slc36a1
   Evidence: PMID 12930836, 16288981, 911815, 10049700, 10574970, 11389679, 11557028, 11564694, 12824232, 14574404

2369. MAR05058
   phenylalanine [lysosome] → phenylalanine [cytosol]
   Genes: Slc36a1
   Evidence: PMID 10049700, 10574970, 11389679, 11557028, 11564694, 12824232, 14574404

2370. MAR05059
   proline [lysosome] → proline [cytosol]
   Genes: Slc36a1
   Evidence: PMID 11004451, 911815

2371. MAR05060
   serine [lysosome] → serine [cytosol]
   Genes: Slc36a1
   Evidence: PMID 11004451, 911815

2372. MAR05061
   tryptophan [lysosome] → tryptophan [cytosol]
   Genes: Slc36a1

2373. MAR05062
   tyrosine [lysosome] → tyrosine [cytosol]
   Genes: Oca2 or Slc36a1
   Evidence: PMID 12930836, 16288981, 911815, 10049700, 10574970, 11389679, 11557028, 11564694, 12824232, 14574404

2374. MAR05063
   valine [lysosome] → valine [cytosol]
   Genes: Slc36a1

2375. MAR05064
   alanine [lysosome] → alanine [cytosol]
   Genes: Slc36a1
   Evidence: PMID 4684694, 911815

2376. MAR05065
   isoleucine [lysosome] → isoleucine [cytosol]
   Genes: Slc36a1
   Evidence: PMID 11004451, 11078698, 11311135, 11742806, 16785209, 911815

2377. MAR05066
   threonine [lysosome] → threonine [cytosol]
   Genes: Slc36a1
   Evidence: PMID 911815

2378. MAR05067
   glutamate [lysosome] → glutamate [cytosol]
   Genes: Slc36a1

2379. MAR05226
   GM2A [cytosol] → GM2A [lysosome]

2380. MAR05228
   apocytochrome-C [cytosol] → apocytochrome-C [lysosome]

2381. MAR05230
   LPL [cytosol] → LPL [lysosome]

2382. MAR07199
   [protein]-L-serine [cytosol] ⇌ [protein]-L-serine [lysosome]

2383. MAR07198
   [protein]-L-serine [lysosome] ⇌ [protein]-L-serine [endoplasmic reticulum]

2384. MAR07432
   [protein]-L-serine [Golgi apparatus] ⇌ [protein]-L-serine [lysosome]

2385. MAR07252
   D-xylose [lysosome] → D-xylose [cytosol]

2386. MAR08867
   D-xylose [cytosol] ⇌ D-xylose [extracellular]
   Genes: Slc2a3

2387. MAR07283
   [protein]-L-asparagine [cytosol] ⇌ [protein]-L-asparagine [lysosome]

2388. MAR07284
   [protein]-L-asparagine [lysosome] ⇌ [protein]-L-asparagine [endoplasmic reticulum]

2389. MAR07430
   mannose [lysosome] → mannose [cytosol]

2390. MAR04973
   mannose [cytosol] ⇌ mannose [extracellular]
   Genes: Slc2a1 or Slc2a2 or Slc2a3
   Evidence: PMID 12750891

2391. MAR04975
   mannose [extracellular] + Na+ [extracellular] → mannose [cytosol] + Na+ [cytosol]
   Genes: Slc5a9

2392. MAR07470
   UDP-N-acetyl-D-galactosamine [cytosol] ⇌ UDP-N-acetyl-D-galactosamine [lysosome]

2393. MAR07710
   adenine [cytosol] ⇌ adenine [lysosome]
   Genes: Slc29a3

2394. MAR07711
   AMP [cytosol] ⇌ AMP [lysosome]

2395. MAR07720
   CMP [cytosol] ⇌ CMP [lysosome]

2396. MAR07724
   dTMP [cytosol] ⇌ dTMP [lysosome]

2397. MAR07730
   CoA [cytosol] ⇌ CoA [lysosome]

2398. MAR07732
   dephospho-CoA [cytosol] ⇌ dephospho-CoA [lysosome]

2399. MAR07762
   H2O2 [cytosol] ⇌ H2O2 [lysosome]

2400. MAR07799
   ATP [cytosol] + 3 H+ [cytosol] + H2O [cytosol] → ADP [cytosol] + 4 H+ [lysosome] + Pi [cytosol]
   Genes: Atp6ap1 or Atp6v0a1 or Atp6v0a2 or Atp6v0a4 or Atp6v0b or Atp6v0c or Atp6v0d1 or Atp6v0d2 or Atp6v1h or Tcirg1

2401. MAR07907
   de-Fuc form of PA6 [extracellular] → de-Fuc form of PA6 [lysosome]

2402. MAR07927
   10-formyl-THF [cytosol] ⇌ 10-formyl-THF [lysosome]

2403. MAR08118
   pentaglutamyl-folate(DHF) [cytosol] → pentaglutamyl-folate(DHF) [lysosome]

2404. MAR08131
   dihydrofolate [cytosol] ⇌ dihydrofolate [lysosome]

2405. MAR08196
   beta-GalNAc-globoside [cytosol] ⇌ beta-GalNAc-globoside [lysosome]

2406. MAR08200
   alpha-GalNAc-globoside [cytosol] ⇌ alpha-GalNAc-globoside [lysosome]

2407. MAR08203
   globoside [cytosol] ⇌ globoside [lysosome]

2408. MAR08208
   sulfatide galactocerebroside [cytosol] ⇌ sulfatide galactocerebroside [lysosome]

2409. MAR08216
   digalactosylceramide [cytosol] ⇌ digalactosylceramide [lysosome]

2410. MAR08370
   N-acetylgalactosamine [lysosome] → N-acetylgalactosamine [cytosol]

2411. MAR08193
   N-acetylgalactosamine [cytosol] ⇌ N-acetylgalactosamine [Golgi apparatus]

2412. N-Acetylgalactosamine Export
   N-acetylgalactosamine [cytosol] → N-acetylgalactosamine [extracellular]
   Evidence: PMID 25901891

2413. MAR08491
   dAMP [cytosol] ⇌ dAMP [lysosome]

2414. MAR08588
   maltose [cytosol] ⇌ maltose [lysosome]

2415. MAR08590
   maltotriose [cytosol] ⇌ maltotriose [lysosome]

2416. MAR08753
   methanol [cytosol] ⇌ methanol [lysosome]

2417. MAR08765
   galactose [lysosome] → galactose [cytosol]

2418. MAR04858
   galactose [cytosol] ⇌ galactose [extracellular]
   Genes: Slc2a1 or Slc2a10 or Slc2a2 or Slc2a3 or Slc2a8
   Evidence: PMID 11780753, 11882499, 12750891, 16669350, 1701966, 3399500

2419. MAR08876
   galactose [extracellular] + Na+ [extracellular] → galactose [cytosol] + Na+ [cytosol]
   Genes: Slc5a9

2420. D-Galactose Transport via Proton Symport, EC 2.4.1.92
   galactose [extracellular] + 2 H+ [extracellular] ⇌ galactose [cytosol] + 2 H+ [cytosol]
   Genes: Slc5a1
   Evidence: PMID 11024018, 11034615, 12748858, 2490366, 8063771

2421. MAR08877
   galactose [extracellular] + 2 Na+ [extracellular] → galactose [cytosol] + 2 Na+ [cytosol]
   Genes: Slc5a1

2422. MAR08858
   UDP [cytosol] ⇌ UDP [lysosome]

2423. MAR08875
   6-deoxy-L-galactose [lysosome] → 6-deoxy-L-galactose [cytosol]

2424. MAR08885
   glucose [lysosome] → glucose [cytosol]

2425. MAR05029
   glucose [cytosol] ⇌ glucose [extracellular]
   Genes: Slc2a1 or Slc2a10 or Slc2a12 or Slc2a2 or Slc2a3 or Slc2a4 or Slc2a5 or Slc2a6 or Slc2a7 or Slc2a8 or Slc2a9
   Evidence: PMID 11780753, 11780754, 11882499, 16314530, 16669350, 9770484

2426. MAR05450
   glucose [extracellular] + Na+ [extracellular] → glucose [cytosol] + Na+ [cytosol]
   Genes: Slc5a10 or Slc5a11 or Slc5a12 or Slc5a2 or Slc5a9
   Evidence: PMID 12748858

2427. MAR07675
   glucose [cytosol] ⇌ glucose [Golgi apparatus]
   Genes: Slc2a1

2428. MAR05027
   glucose [cytosol] ⇌ glucose [endoplasmic reticulum]
   Genes: Slc2a1
   Evidence: PMID 11780753, 11780754, 11882499, 16314530, 16669350, 9770484

2429. Glucose Transport via Membrane Vesicle, EC 3.2.1.31
   glucose [endoplasmic reticulum] → glucose [extracellular]
   Evidence: PMID 11882499

2430. MAR08884
   glucose [extracellular] + 2 Na+ [extracellular] → glucose [cytosol] + 2 Na+ [cytosol]
   Genes: Slc5a1

2431. Transport of D-Glucose  via Proton Symport, EC 3.2.1.50
   glucose [extracellular] + 2 H+ [extracellular] ⇌ glucose [cytosol] + 2 H+ [cytosol]
   Genes: Slc5a1
   Evidence: PMID 11024018, 11034615, 12748858, 2490366, 8063771

2432. MAR08908
   H+ [cytosol] + L-iduronic acid [cytosol] ⇌ H+ [lysosome] + L-iduronic acid [lysosome]
   Genes: Slc17a5

2433. MAR09672
   fatty acid pool [lysosome] → fatty acid pool [cytosol]

2434. MAR08720
   fatty acid pool [cytosol] → fatty acid pool [extracellular]

2435. fatty acid pool transport (Cytosol to Peroxisome)
   fatty acid pool [cytosol] ⇌ fatty acid pool [peroxisome]

2436. MAR00612
   CDP-diacylglycerol-LD-PI pool [lysosome] → CDP-diacylglycerol-LD-PI pool [endoplasmic reticulum]

2437. MAR05248
   TAG-LD pool [lysosome] → TAG-LD pool [endoplasmic reticulum]
   Evidence: PMID 10856719

2438. MAR00664
   TAG-LD pool [cytosol] ⇌ TAG-LD pool [endoplasmic reticulum]
   Genes: Dagla or Daglb
   Evidence: PMID 10856719

2439. MAR05250
   PI pool [lysosome] → PI pool [endoplasmic reticulum]

2440. MAR00467
   PI pool [cytosol] ⇌ PI pool [endoplasmic reticulum]

2441. MAR05251
   PC-LD pool [lysosome] → PC-LD pool [endoplasmic reticulum]

2442. MAR00461
   PC-LD pool [cytosol] ⇌ PC-LD pool [endoplasmic reticulum]
   Genes: Pctp

2443. MAR05252
   PE-LD pool [lysosome] → PE-LD pool [endoplasmic reticulum]

2444. Transport of Lysophosphatidylethanolamine
   2 PE-LD pool [cytosol] ⇌ 2 PE-LD pool [endoplasmic reticulum]
   Genes: Fabp1
   Evidence: PMID 9555061, 18511927, 9054409, 9082452, 19019918
   Note: https://doi.org/doi:10.7282/T3VX0GPX

2445. MAR05253
   PS-LD pool [lysosome] → PS-LD pool [endoplasmic reticulum]

2446. MAR00466
   PS-LD pool [cytosol] ⇌ PS-LD pool [endoplasmic reticulum]

2447. MAR05255
   2-lysolecithin pool [lysosome] → 2-lysolecithin pool [endoplasmic reticulum]

2448. MAR00462
   2-lysolecithin pool [cytosol] ⇌ 2-lysolecithin pool [endoplasmic reticulum]

2449. MAR09738
   (10Z)-heptadecenoic acid [lysosome] → (10Z)-heptadecenoic acid [cytosol]

2450. MAR09739
   (11Z,14Z)-eicosadienoic acid [lysosome] → (11Z,14Z)-eicosadienoic acid [cytosol]

2451. MAR09740
   (11Z,14Z,17Z)-eicosatrienoic acid [lysosome] → (11Z,14Z,17Z)-eicosatrienoic acid [cytosol]

2452. MAR09741
   (13Z)-eicosenoic acid [lysosome] → (13Z)-eicosenoic acid [cytosol]

2453. MAR09742
   (13Z)-octadecenoic acid [lysosome] → (13Z)-octadecenoic acid [cytosol]

2454. MAR09743
   (13Z,16Z)-docosadienoic acid [lysosome] → (13Z,16Z)-docosadienoic acid [cytosol]

2455. MAR09744
   (4Z,7Z,10Z,13Z,16Z)-DPA [lysosome] → (4Z,7Z,10Z,13Z,16Z)-DPA [cytosol]

2456. MAR09745
   (6Z,9Z)-octadecadienoic acid [lysosome] → (6Z,9Z)-octadecadienoic acid [cytosol]

2457. MAR09746
   (6Z,9Z,12Z,15Z,18Z)-TPA [lysosome] → (6Z,9Z,12Z,15Z,18Z)-TPA [cytosol]

2458. MAR09747
   (6Z,9Z,12Z,15Z,18Z,21Z)-THA [lysosome] → (6Z,9Z,12Z,15Z,18Z,21Z)-THA [cytosol]

2459. MAR09748
   (7Z)-octadecenoic acid [lysosome] → (7Z)-octadecenoic acid [cytosol]

2460. MAR09749
   (7Z)-tetradecenoic acid [lysosome] → (7Z)-tetradecenoic acid [cytosol]

2461. MAR09750
   (9E)-tetradecenoic acid [lysosome] → (9E)-tetradecenoic acid [cytosol]

2462. MAR09751
   (9Z,12Z,15Z,18Z)-TTA [lysosome] → (9Z,12Z,15Z,18Z)-TTA [cytosol]

2463. MAR09752
   (9Z,12Z,15Z,18Z,21Z)-TPA [lysosome] → (9Z,12Z,15Z,18Z,21Z)-TPA [cytosol]

2464. MAR09753
   10,13,16,19-docosatetraenoic acid [lysosome] → 10,13,16,19-docosatetraenoic acid [cytosol]

2465. MAR09754
   10,13,16-docosatriynoic acid [lysosome] → 10,13,16-docosatriynoic acid [cytosol]

2466. MAR09755
   12,15,18,21-tetracosatetraenoic acid [lysosome] → 12,15,18,21-tetracosatetraenoic acid [cytosol]

2467. MAR09756
   13,16,19-docosatrienoic acid [lysosome] → 13,16,19-docosatrienoic acid [cytosol]

2468. MAR09757
   7-palmitoleic acid [lysosome] → 7-palmitoleic acid [cytosol]

2469. MAR09758
   8,11-eicosadienoic acid [lysosome] → 8,11-eicosadienoic acid [cytosol]

2470. MAR09759
   9-eicosenoic acid [lysosome] → 9-eicosenoic acid [cytosol]

2471. MAR09760
   9-heptadecylenic acid [lysosome] → 9-heptadecylenic acid [cytosol]

2472. MAR09761
   adrenic acid [lysosome] → adrenic acid [cytosol]

2473. MAR09762
   arachidonate [lysosome] → arachidonate [cytosol]

2474. MAR09763
   behenic acid [lysosome] → behenic acid [cytosol]

2475. MAR09764
   cerotic acid [lysosome] → cerotic acid [cytosol]

2476. MAR09765
   cis-cetoleic acid [lysosome] → cis-cetoleic acid [cytosol]

2477. MAR09766
   cis-erucic acid [lysosome] → cis-erucic acid [cytosol]

2478. MAR09767
   cis-gondoic acid [lysosome] → cis-gondoic acid [cytosol]

2479. MAR09768
   cis-vaccenic acid [lysosome] → cis-vaccenic acid [cytosol]

2480. MAR09769
   DHA [lysosome] → DHA [cytosol]

2481. MAR09770
   dihomo-gamma-linolenate [lysosome] → dihomo-gamma-linolenate [cytosol]

2482. MAR09771
   DPA [lysosome] → DPA [cytosol]

2483. MAR09772
   eicosanoate [lysosome] → eicosanoate [cytosol]

2484. MAR09773
   elaidate [lysosome] → elaidate [cytosol]

2485. MAR09774
   EPA [lysosome] → EPA [cytosol]

2486. MAR09775
   gamma-linolenate [lysosome] → gamma-linolenate [cytosol]

2487. MAR09776
   heneicosanoic acid [lysosome] → heneicosanoic acid [cytosol]

2488. MAR09777
   lauric acid [lysosome] → lauric acid [cytosol]

2489. MAR09778
   lignocerate [lysosome] → lignocerate [cytosol]

2490. MAR09779
   linoleate [lysosome] → linoleate [cytosol]

2491. MAR09780
   linolenate [lysosome] → linolenate [cytosol]

2492. MAR09781
   margaric acid [lysosome] → margaric acid [cytosol]

2493. MAR09782
   mead acid [lysosome] → mead acid [cytosol]

2494. MAR09783
   myristic acid [lysosome] → myristic acid [cytosol]

2495. MAR09784
   nervonic acid [lysosome] → nervonic acid [cytosol]

2496. MAR00339
   ATP [cytosol] + H2O [cytosol] + nervonic acid [cytosol] → ADP [cytosol] + H+ [cytosol] + nervonic acid [extracellular] + Pi [cytosol]
   Genes: Abca1

2497. MAR00336
   nervonic acid [extracellular] → nervonic acid [cytosol]
   Genes: Cd36 or Fabp1 or Fabp12 or Fabp2 or Fabp3 or Fabp4 or Fabp5 or Fabp6 or Fabp7 or Fabp9 or Slc27a1 or Slc27a3 or Slc27a4 or Slc27a6

2498. MAR08947, EC 6.2.1.-
   Na+ [extracellular] + nervonic acid [extracellular] → Na+ [cytosol] + nervonic acid [cytosol]
   Genes: Slc27a1 or Slc27a3 or Slc27a4 or Slc27a6

2499. Transport of 15-Tetracosenoate, Diffusion
   ATP [cytosol] + H2O [cytosol] + nervonic acid [extracellular] → ADP [cytosol] + H+ [cytosol] + nervonic acid [cytosol] + Pi [cytosol]
   Genes: Slc27a1 or Slc27a2 or Slc27a3 or Slc27a4 or Slc27a5 or Slc27a6
   Evidence: PMID 16868315, 17901542, 16357361, 17495600

2500. MAR09785
   nonadecylic acid [lysosome] → nonadecylic acid [cytosol]

2501. MAR00281
   ATP [cytosol] + H2O [cytosol] + nonadecylic acid [cytosol] → ADP [cytosol] + H+ [cytosol] + nonadecylic acid [extracellular] + Pi [cytosol]
   Genes: Abca1

2502. MAR00278
   nonadecylic acid [extracellular] → nonadecylic acid [cytosol]
   Genes: Cd36 or Fabp1 or Fabp12 or Fabp2 or Fabp3 or Fabp4 or Fabp5 or Fabp6 or Fabp7 or Fabp9 or Slc27a1 or Slc27a3 or Slc27a4 or Slc27a6

2503. MAR09786
   oleate [lysosome] → oleate [cytosol]

2504. MAR00265
   ATP [cytosol] + H2O [cytosol] + oleate [cytosol] → ADP [cytosol] + H+ [cytosol] + oleate [extracellular] + Pi [cytosol]
   Genes: Abca1
   Evidence: PMID 16858612

2505. MAR00262
   oleate [extracellular] → oleate [cytosol]
   Genes: Cd36 or Fabp1 or Fabp12 or Fabp2 or Fabp3 or Fabp4 or Fabp5 or Fabp6 or Fabp7 or Fabp9 or Slc27a1 or Slc27a3 or Slc27a4 or Slc27a6
   Evidence: PMID 12883891, 12856180, 11023036, 1554704, 18021224, 4553030, 793184, 8725559, 8781017, 12739169

2506. MAR08940, EC 6.2.1.-
   Na+ [extracellular] + oleate [extracellular] → Na+ [cytosol] + oleate [cytosol]
   Genes: Slc27a1 or Slc27a3 or Slc27a4 or Slc27a6

2507. Uptake of Octadecenoate
   ATP [cytosol] + CoA [cytosol] + oleate [extracellular] → AMP [cytosol] + oleoyl-CoA [cytosol] + PPi [cytosol]
   Genes: Slc27a4
   Evidence: PMID 10518211, 20086080, 12856180, 26635907

2508. Fatty Acid Intracellular Transport
   oleoyl-CoA [cytosol] ⇌ oleoyl-CoA [peroxisome]

2509. Postulated Transport Reaction, EC 2.3.1.86
   oleoyl-CoA [cytosol] ⇌ oleoyl-CoA [mitochondria]

2510. MAR09787
   omega-3-arachidonic acid [lysosome] → omega-3-arachidonic acid [cytosol]

2511. MAR00359
   ATP [cytosol] + H2O [cytosol] + omega-3-arachidonic acid [cytosol] → ADP [cytosol] + H+ [cytosol] + omega-3-arachidonic acid [extracellular] + Pi [cytosol]
   Genes: Abca1

2512. MAR00356
   omega-3-arachidonic acid [extracellular] → omega-3-arachidonic acid [cytosol]
   Genes: Cd36 or Fabp1 or Fabp12 or Fabp2 or Fabp3 or Fabp4 or Fabp5 or Fabp6 or Fabp7 or Fabp9 or Slc27a1 or Slc27a3 or Slc27a4 or Slc27a6

2513. MAR09788
   palmitate [lysosome] → palmitate [cytosol]

2514. MAR09789
   palmitolate [lysosome] → palmitolate [cytosol]

2515. MAR09790
   pentadecylic acid [lysosome] → pentadecylic acid [cytosol]

2516. MAR00215
   ATP [cytosol] + H2O [cytosol] + pentadecylic acid [cytosol] → ADP [cytosol] + H+ [cytosol] + pentadecylic acid [extracellular] + Pi [cytosol]
   Genes: Abca1

2517. MAR00212
   pentadecylic acid [extracellular] → pentadecylic acid [cytosol]
   Genes: Cd36 or Fabp1 or Fabp12 or Fabp2 or Fabp3 or Fabp4 or Fabp5 or Fabp6 or Fabp7 or Fabp9 or Slc27a1 or Slc27a3 or Slc27a4 or Slc27a6

2518. MAR09791
   physeteric acid [lysosome] → physeteric acid [cytosol]

2519. MAR00211
   ATP [cytosol] + H2O [cytosol] + physeteric acid [cytosol] → ADP [cytosol] + H+ [cytosol] + physeteric acid [extracellular] + Pi [cytosol]
   Genes: Abca1

2520. MAR00208
   physeteric acid [extracellular] → physeteric acid [cytosol]
   Genes: Cd36 or Fabp1 or Fabp12 or Fabp2 or Fabp3 or Fabp4 or Fabp5 or Fabp6 or Fabp7 or Fabp9 or Slc27a1 or Slc27a3 or Slc27a4 or Slc27a6

2521. MAR09792
   stearate [lysosome] → stearate [cytosol]

2522. MAR00253
   ATP [cytosol] + H2O [cytosol] + stearate [cytosol] → ADP [cytosol] + H+ [cytosol] + Pi [cytosol] + stearate [extracellular]
   Genes: Abca1
   Evidence: PMID 16858612

2523. MAR00248
   stearate [extracellular] → stearate [cytosol]
   Genes: Cd36 or Fabp1 or Fabp12 or Fabp2 or Fabp3 or Fabp4 or Fabp5 or Fabp6 or Fabp7 or Fabp9 or Slc27a1 or Slc27a3 or Slc27a4 or Slc27a6
   Evidence: PMID 12883891, 12856180, 11023036, 1554704, 18021224, 4553030, 793184, 8725559, 8781017, 12739169

2524. MAR08941, EC 6.2.1.-
   Na+ [extracellular] + stearate [extracellular] → Na+ [cytosol] + stearate [cytosol]
   Genes: Slc27a1 or Slc27a3 or Slc27a4 or Slc27a6

2525. Uptake of Octadecanoate (N-C18:0)
   ATP [cytosol] + CoA [cytosol] + stearate [extracellular] → AMP [cytosol] + PPi [cytosol] + stearoyl-CoA [cytosol]
   Evidence: PMID 10518211, 20086080, 12856180, 26635907

2526. Fatty Acid Intracellular Transport, EC 2.4.99.7
   stearoyl-CoA [cytosol] ⇌ stearoyl-CoA [peroxisome]

2527. Transport of Stearoyl Coenzyme A from Cytosol to Peroxisomes
   ATP [cytosol] + H2O [cytosol] + stearoyl-CoA [cytosol] → ADP [cytosol] + H+ [cytosol] + Pi [cytosol] + stearoyl-CoA [peroxisome]
   Genes: Abcd1
   Evidence: PMID 10856709, 9063439, 11257506

2528. MAR09793
   stearidonic acid [lysosome] → stearidonic acid [cytosol]
   Genes: Slc27a5

2529. MAR00355
   ATP [cytosol] + H2O [cytosol] + stearidonic acid [cytosol] → ADP [cytosol] + H+ [cytosol] + Pi [cytosol] + stearidonic acid [extracellular]
   Genes: Abca1

2530. MAR00352
   stearidonic acid [extracellular] → stearidonic acid [cytosol]
   Genes: Cd36 or Fabp1 or Fabp12 or Fabp2 or Fabp3 or Fabp4 or Fabp5 or Fabp6 or Fabp7 or Fabp9 or Slc27a1 or Slc27a3 or Slc27a4 or Slc27a6

2531. MAR09794
   tricosanoic acid [lysosome] → tricosanoic acid [cytosol]

2532. MAR00329
   ATP [cytosol] + H2O [cytosol] + tricosanoic acid [cytosol] → ADP [cytosol] + H+ [cytosol] + Pi [cytosol] + tricosanoic acid [extracellular]
   Genes: Abca1

2533. MAR00326
   tricosanoic acid [extracellular] → tricosanoic acid [cytosol]
   Genes: Cd36 or Fabp1 or Fabp12 or Fabp2 or Fabp3 or Fabp4 or Fabp5 or Fabp6 or Fabp7 or Fabp9 or Slc27a1 or Slc27a3 or Slc27a4 or Slc27a6

2534. MAR09795
   tridecylic acid [lysosome] → tridecylic acid [cytosol]

2535. MAR00194
   ATP [cytosol] + H2O [cytosol] + tridecylic acid [cytosol] → ADP [cytosol] + H+ [cytosol] + Pi [cytosol] + tridecylic acid [extracellular]
   Genes: Abca1

2536. MAR00191
   tridecylic acid [extracellular] → tridecylic acid [cytosol]
   Genes: Cd36 or Fabp1 or Fabp12 or Fabp2 or Fabp3 or Fabp4 or Fabp5 or Fabp6 or Fabp7 or Fabp9 or Slc27a1 or Slc27a3 or Slc27a4 or Slc27a6

2537. MAR09796
   ximenic acid [lysosome] → ximenic acid [cytosol]

2538. MAR00347
   ATP [cytosol] + H2O [cytosol] + ximenic acid [cytosol] → ADP [cytosol] + H+ [cytosol] + Pi [cytosol] + ximenic acid [extracellular]
   Genes: Abca1

2539. MAR00344
   ximenic acid [extracellular] → ximenic acid [cytosol]
   Genes: Cd36 or Fabp1 or Fabp12 or Fabp2 or Fabp3 or Fabp4 or Fabp5 or Fabp6 or Fabp7 or Fabp9 or Slc27a1 or Slc27a3 or Slc27a4 or Slc27a6

2540. MAR00652
   CDP-ethanolamine [cytosol] ⇌ CDP-ethanolamine [Golgi apparatus]

2541. MAR00717
   CMP [cytosol] ⇌ CMP [Golgi apparatus]

2542. MAR00731
   ceramide pool [cytosol] → ceramide pool [Golgi apparatus]
   Genes: Cert1

2543. MAR00732
   CoA [cytosol] ⇌ CoA [Golgi apparatus]

2544. MAR04892
   H2O [cytosol] ⇌ H2O [Golgi apparatus]

2545. MAR04902
   O2 [cytosol] ⇌ O2 [Golgi apparatus]

2546. MAR04955
   disialyl-T antigen [Golgi apparatus] → disialyl-T antigen [cytosol]

2547. MAR07173
   disialyl-T antigen [cytosol] ⇌ disialyl-T antigen [extracellular]

2548. MAR06577
   PI pool [cytosol] ⇌ PI pool [Golgi apparatus]

2549. MAR06578
   ATP [cytosol] ⇌ ATP [Golgi apparatus]
   Genes: Arcn1 or Copb1 or Copb2 or Cope or Copg1 or Copg2

2550. MAR07201
   Xyl-L-Ser-[protein] [endoplasmic reticulum] → Xyl-L-Ser-[protein] [Golgi apparatus]

2551. MAR07431
   [protein]-L-serine [cytosol] ⇌ [protein]-L-serine [Golgi apparatus]

2552. MAR07435
   UDP-N-acetylglucosamine [cytosol] → UDP-N-acetylglucosamine [Golgi apparatus]

2553. MAR07437
   sialyl-Tn antigen [Golgi apparatus] → sialyl-Tn antigen [cytosol]

2554. MAR07184
   sialyl-Tn antigen [cytosol] ⇌ sialyl-Tn antigen [extracellular]

2555. MAR07693
   CMP [Golgi apparatus] + CMP-N-acetylneuraminate [cytosol] ⇌ CMP [cytosol] + CMP-N-acetylneuraminate [Golgi apparatus]
   Genes: Slc35a1

2556. MAR07694
   H+ [cytosol] + K+ [Golgi apparatus] ⇌ H+ [Golgi apparatus] + K+ [cytosol]
   Genes: Slc9a7 or Slc9a8

2557. MAR07695
   H+ [cytosol] + Na+ [Golgi apparatus] ⇌ H+ [Golgi apparatus] + Na+ [cytosol]
   Genes: Slc9a7 or Slc9a8

2558. MAR07740
   PAPS [cytosol] ⇌ PAPS [Golgi apparatus]
   Genes: Slc35b2

2559. MAR07743
   GDP [cytosol] + H+ [cytosol] ⇌ GDP [Golgi apparatus] + H+ [Golgi apparatus]
   Genes: Kpna6 or Xpo6 or Xpo7

2560. MAR07793
   H+ [cytosol] ⇌ H+ [Golgi apparatus]

2561. MAR08084
   cGMP [cytosol] ⇌ cGMP [Golgi apparatus]

2562. MAR08086
   cAMP [cytosol] ⇌ cAMP [Golgi apparatus]

2563. MAR08153
   gal-glcnac-gal-globoside [cytosol] ⇌ gal-glcnac-gal-globoside [Golgi apparatus]

2564. MAR08157
   sialyl(1,3)-sialyl(2,6)-galactosylgloboside [cytosol] ⇌ sialyl(1,3)-sialyl(2,6)-galactosylgloboside [Golgi apparatus]

2565. MAR08160
   sialyl(2,3)-sialyl(2,6)-galactosylgloboside [cytosol] ⇌ sialyl(2,3)-sialyl(2,6)-galactosylgloboside [Golgi apparatus]

2566. MAR08163
   disialylgalactosylgloboside [cytosol] ⇌ disialylgalactosylgloboside [Golgi apparatus]

2567. MAR08195
   beta-GalNAc-globoside [cytosol] ⇌ beta-GalNAc-globoside [Golgi apparatus]

2568. MAR08199
   alpha-GalNAc-globoside [cytosol] ⇌ alpha-GalNAc-globoside [Golgi apparatus]

2569. MAR08205
   D-galactosyl-N-acylsphingosine [cytosol] ⇌ D-galactosyl-N-acylsphingosine [Golgi apparatus]

2570. MAR08207
   sulfatide galactocerebroside [cytosol] ⇌ sulfatide galactocerebroside [Golgi apparatus]

2571. MAR08213
   digalactosylceramidesulfate [cytosol] ⇌ digalactosylceramidesulfate [Golgi apparatus]

2572. MAR08215
   digalactosylceramide [cytosol] ⇌ digalactosylceramide [Golgi apparatus]

2573. MAR08222
   fucosyl-galactosylgloboside [cytosol] ⇌ fucosyl-galactosylgloboside [Golgi apparatus]

2574. MAR08230
   9-O-acetylated-GD3 [cytosol] ⇌ 9-O-acetylated-GD3 [Golgi apparatus]

2575. MAR08232
   9-O-acetylated-GT3 [cytosol] ⇌ 9-O-acetylated-GT3 [Golgi apparatus]

2576. MAR08241
   SM pool [cytosol] ⇌ SM pool [Golgi apparatus]

2577. Vesicle Transport of Sphingomyelin from Golgi to Extracellular
   SM pool [Golgi apparatus] → SM pool [extracellular]

2578. Endocytosis of Sphingomyelin
   ATP [lysosome] + H2O [lysosome] + SM pool [extracellular] → ADP [lysosome] + H+ [lysosome] + Pi [lysosome] + SM pool [lysosome]

2579. MAR08252
   galgalgalthcrm heparan sulfate [cytosol] ⇌ galgalgalthcrm heparan sulfate [Golgi apparatus]

2580. MAR08265
   fucacgalfucgalacglcgalgluside heparan sulfate [cytosol] ⇌ fucacgalfucgalacglcgalgluside heparan sulfate [Golgi apparatus]

2581. MAR08269
   fucgalfucgalacglcgalgluside heparan sulfate [cytosol] ⇌ fucgalfucgalacglcgalgluside heparan sulfate [Golgi apparatus]

2582. MAR08272
   glycolipid [cytosol] ⇌ glycolipid [Golgi apparatus]

2583. MAR08282
   galfuc12gal14acglcgalgluside heparan sulfate [cytosol] ⇌ galfuc12gal14acglcgalgluside heparan sulfate [Golgi apparatus]

2584. MAR08289
   type III A glycolipid [cytosol] ⇌ type III A glycolipid [Golgi apparatus]

2585. MAR08296
   type IIIAb [cytosol] ⇌ type IIIAb [Golgi apparatus]

2586. MAR08299
   galfucgalacglcgal14acglcgalgluside heparan sulfate [cytosol] ⇌ galfucgalacglcgal14acglcgalgluside heparan sulfate [Golgi apparatus]

2587. Blood Group Intracellular Transport, EC 3.2.1.23
   galfucgalacglcgal14acglcgalgluside heparan sulfate [Golgi apparatus] ⇌ G00083 [cytosol]

2588. MAR09646
   G00083 [cytosol] ⇌ G00083 [extracellular]

2589. MAR08303
   galgalfucfucgalacglcgalacglcgal14acglcgalgluside heparan sulfate [cytosol] ⇌ galgalfucfucgalacglcgalacglcgal14acglcgalgluside heparan sulfate [Golgi apparatus]

2590. MAR08310
   fucfucfucgalacglc13galacglcgal14acglcgalgluside heparan sulfate [cytosol] ⇌ fucfucfucgalacglc13galacglcgal14acglcgalgluside heparan sulfate [Golgi apparatus]

2591. MAR08312
   fucfuc132galacglcgal14acglcgalgluside heparan sulfate [cytosol] ⇌ fucfuc132galacglcgal14acglcgalgluside heparan sulfate [Golgi apparatus]

2592. MAR08314
   fucfucfucgalacglcgal14acglcgalgluside heparan sulfate [cytosol] ⇌ fucfucfucgalacglcgal14acglcgalgluside heparan sulfate [Golgi apparatus]

2593. MAR08320
   IV3Neu5Ac,III4Fuc-Lc4Cer [cytosol] ⇌ IV3Neu5Ac,III4Fuc-Lc4Cer [Golgi apparatus]

2594. MAR08323
   lacto-N-fucopentaosyl-III-ceramide [cytosol] ⇌ lacto-N-fucopentaosyl-III-ceramide [Golgi apparatus]

2595. MAR08328
   3,8-LD1 [cytosol] ⇌ 3,8-LD1 [Golgi apparatus]

2596. MAR08335
   III3Fuc-nLc6Cer [cytosol] ⇌ III3Fuc-nLc6Cer [Golgi apparatus]

2597. MAR08338
   VI3NeuAc-nLc6Cer [cytosol] ⇌ VI3NeuAc-nLc6Cer [Golgi apparatus]

2598. MAR08673
   CO2 [cytosol] ⇌ CO2 [Golgi apparatus]

2599. MAR08793
   PAP [Golgi apparatus] → PAP [cytosol]

2600. MAR08834
   Pi [Golgi apparatus] → Pi [cytosol]

2601. MAR08856
   UDP-galactose [cytosol] → UDP-galactose [Golgi apparatus]

2602. MAR08874
   IV3NeuAc,III3Fuc-nLc4Cer [cytosol] ⇌ IV3NeuAc,III3Fuc-nLc4Cer [Golgi apparatus]

2603. MAR08880
   GD1beta [cytosol] ⇌ GD1beta [Golgi apparatus]

2604. MAR08882
   GD1c [cytosol] ⇌ GD1c [Golgi apparatus]

2605. MAR08895
   GP1calpha [cytosol] ⇌ GP1calpha [Golgi apparatus]

2606. MAR08897
   GP1c [cytosol] ⇌ GP1c [Golgi apparatus]

2607. MAR08900
   GQ1balpha [cytosol] ⇌ GQ1balpha [Golgi apparatus]

2608. MAR08902
   GQ1b [cytosol] ⇌ GQ1b [Golgi apparatus]

2609. MAR08904
   GT1a [cytosol] ⇌ GT1a [Golgi apparatus]

2610. MAR08920
   mannose [Golgi apparatus] → mannose [cytosol]

2611. MAR09664
   1,2-diacylglycerol-LD-TAG pool [Golgi apparatus] → 1,2-diacylglycerol-LD-TAG pool [cytosol]

2612. MAR09665
   AMP [Golgi apparatus] ⇌ AMP [cytosol]

2613. MAR09666
   phosphatidate-LD-PC pool [Golgi apparatus] → phosphatidate-LD-PC pool [cytosol]

2614. phosphatidate-LD-PC pool transport(Cytosol to Mitochondria)
   phosphatidate-LD-PC pool [cytosol] ⇌ phosphatidate-LD-PC pool [mitochondria]

2615. MAR09667
   n5m2masn [Golgi apparatus] ⇌ n5m2masn [cytosol]

2616. MAR09648
   n5m2masn [cytosol] ⇌ n5m2masn [extracellular]

2617. MAR09668
   glcnac-alpha-1,4-core 2 [Golgi apparatus] ⇌ glcnac-alpha-1,4-core 2 [cytosol]

2618. MAR09655
   glcnac-alpha-1,4-core 2 [cytosol] ⇌ glcnac-alpha-1,4-core 2 [extracellular]

2619. MAR09669
   core 5 [Golgi apparatus] ⇌ core 5 [cytosol]

2620. MAR09660
   core 5 [cytosol] ⇌ core 5 [extracellular]

2621. MAR09670
   core 7 [Golgi apparatus] ⇌ core 7 [cytosol]

2622. MAR09661
   core 7 [cytosol] ⇌ core 7 [extracellular]

2623. MAR09671
   core 8 [Golgi apparatus] ⇌ core 8 [cytosol]

2624. MAR09662
   core 8 [cytosol] ⇌ core 8 [extracellular]

2625. MAR07182
   G00032 [Golgi apparatus] → G00032 [extracellular]

2626. MAR07330
   G00022 [Golgi apparatus] → G00022 [extracellular]

2627. MAR04313
   D-glucitol [cytosol] ⇌ D-glucitol [Golgi apparatus]
   Genes: Arcn1 or Copb1 or Copb2 or Cope or Copg1 or Copg2

2628. MAR07307
   (alpha-D-mannosyl)8-beta-D-mannosyl-diacetylchitobiosyl-L-asparagine (protein) [endoplasmic reticulum] → (alpha-D-mannosyl)8-beta-D-mannosyl-diacetylchitobiosyl-L-asparagine (protein) [Golgi apparatus]

2629. MAR01809
   5beta-cholestan-3alpha,7alpha,12alpha-triol [cytosol] ⇌ 5beta-cholestan-3alpha,7alpha,12alpha-triol [endoplasmic reticulum]

2630. MAR00730
   ceramide pool [cytosol] ⇌ ceramide pool [endoplasmic reticulum]
   Genes: Cert1 or Csnk1g2 or Ppm1l or Prkd1 or Vapb
   Evidence: PMID 10856719

2631. MAR00768
   glucosylceramide pool [cytosol] → glucosylceramide pool [endoplasmic reticulum]
   Genes: Cert1
   Evidence: PMID 10856719

2632. MAR00966
   5(S)-HETE [cytosol] → 5(S)-HETE [endoplasmic reticulum]

2633. MAR01035
   GSH [cytosol] ⇌ GSH [endoplasmic reticulum]

2634. MAR01143
   5-oxo-6-trans-LTB4 [cytosol] ⇌ 5-oxo-6-trans-LTB4 [endoplasmic reticulum]

2635. MAR01189
   5-oxo-(6E)-12-epi-LTB4 [cytosol] ⇌ 5-oxo-(6E)-12-epi-LTB4 [endoplasmic reticulum]

2636. MAR01240
   10,11-dihydro-20-trihydroxy-LTB4 [endoplasmic reticulum] → 10,11-dihydro-20-trihydroxy-LTB4 [cytosol]

2637. MAR01252
   20-CoA-20-oxo-LTB4 [cytosol] ⇌ 20-CoA-20-oxo-LTB4 [endoplasmic reticulum]

2638. MAR01269
   10,11-dihydro-LTB4-CoA [cytosol] → 10,11-dihydro-LTB4-CoA [endoplasmic reticulum]

2639. MAR01392, EC 1.14.99.1
   2 H+ [cytosol] + prostaglandin G1 [cytosol] ⇌ H2O [endoplasmic reticulum] + prostaglandin H1 [cytosol]
   Genes: Ptgs1 or Ptgs2

2640. MAR01937
   pregnenolone [cytosol] ⇌ pregnenolone [endoplasmic reticulum]

2641. MAR01998
   cortisol [cytosol] ⇌ cortisol [endoplasmic reticulum]

2642. MAR02039
   estrone [cytosol] ⇌ estrone [endoplasmic reticulum]

2643. MAR02066
   estrone-2,3-quinone [cytosol] ⇌ estrone-2,3-quinone [endoplasmic reticulum]

2644. MAR02081
   estrone-3,4-quinone [cytosol] ⇌ estrone-3,4-quinone [endoplasmic reticulum]

2645. MAR02092
   17beta-estradiol-3,4-quinone [cytosol] ⇌ 17beta-estradiol-3,4-quinone [endoplasmic reticulum]

2646. MAR02103
   17beta-estradiol-2,3-quinone [cytosol] ⇌ 17beta-estradiol-2,3-quinone [endoplasmic reticulum]

2647. MAR02554
   leukotriene B5 [cytosol] ⇌ leukotriene B5 [endoplasmic reticulum]

2648. MAR03953
   6-phospho-D-gluconate [cytosol] ⇌ 6-phospho-D-gluconate [endoplasmic reticulum]

2649. MAR04846
   AMP [cytosol] + ATP [endoplasmic reticulum] ⇌ AMP [endoplasmic reticulum] + ATP [cytosol]
   Evidence: PMID 14598172, 18406340, 9759482

2650. alpha-D-Glucose 6-phosphate ketol-isomerase
   glucose-6-phosphate [cytosol] ⇌ glucose-6-phosphate [endoplasmic reticulum]
   Genes: Slc37a4
   Evidence: PMID 11879177, 12062448

2651. MAR04876
   ribose-5-phosphate [cytosol] ⇌ ribose-5-phosphate [endoplasmic reticulum]

2652. MAR04877
   ribulose-5-phosphate [cytosol] ⇌ ribulose-5-phosphate [endoplasmic reticulum]
   Evidence: PMID 16756494

2653. MAR04883
   H2O [cytosol] ⇌ H2O [endoplasmic reticulum]
   Evidence: PMID 3888072, 4684694

2654. MAR04894
   O2 [cytosol] ⇌ O2 [endoplasmic reticulum]

2655. ATP:ADP phosphatransferase
   ADP [endoplasmic reticulum] + ATP [cytosol] → ADP [cytosol] + ATP [endoplasmic reticulum]
   Genes: Ak9 or Nme1 or Nme2 or Nme3 or Nme4 or Nme6 or Nme7
   Evidence: PMID 1459, 18406340, 8132483, 14598172

2656. MAR04913
   CoA [cytosol] ⇌ CoA [endoplasmic reticulum]
   Evidence: PMID 14598172

2657. MAR04917
   CO2 [cytosol] ⇌ CO2 [endoplasmic reticulum]
   Evidence: PMID 3888072, 911815

2658. MAR04941
   CMP [cytosol] ⇌ CMP [endoplasmic reticulum]
   Evidence: PMID 7325681

2659. MAR05012
   N-acetyl-D-mannosamine [endoplasmic reticulum] → N-acetyl-D-mannosamine [extracellular]

2660. MAR05203
   apoB100 [cytosol] → apoB100 [endoplasmic reticulum]
   Evidence: PMID 12006608

2661. MAR05205
   apoA1 [cytosol] → apoA1 [endoplasmic reticulum]
   Evidence: PMID 12006608

2662. MAR05207
   apoC1 [cytosol] → apoC1 [endoplasmic reticulum]
   Evidence: PMID 12006608

2663. MAR05209
   apoC2 [cytosol] → apoC2 [endoplasmic reticulum]
   Evidence: PMID 12006608

2664. MAR05210
   apoC3 [cytosol] → apoC3 [endoplasmic reticulum]
   Evidence: PMID 12006608

2665. MAR05211
   apoE [cytosol] → apoE [endoplasmic reticulum]
   Evidence: PMID 12006608

2666. MAR05245
   VLDL [endoplasmic reticulum] → VLDL [extracellular]

2667. MAR00006, EC 3.1.1.34, 3.1.1.23
   VLDL → 10385 TAG-VLDL pool + VLDL remnant  (extracellular)
   Genes: Abhd12 or Abhd6 or Gpihbp1 or Lpl or Mgll or Sdc1

2668. triacylglycerol acylhydrolase, EC 3.1.1.34
   H2O + TAG-VLDL pool → 1,2-diacylglycerol-VLDL pool + fatty acid-VLDL pool  (extracellular)
   Genes: Lpl

2669. 1,2-diacyl-sn-glycerol acylhydrolase, EC 3.1.1.34
   1,2-diacylglycerol-VLDL pool + H2O → 1-acylglycerol-VLDL pool + fatty acid-VLDL pool  (extracellular)
   Genes: Lpl

2670. MAR00009
   1-acylglycerol-VLDL pool [extracellular] → 1-acylglycerol-VLDL pool [cytosol]

2671. Triacylglycerol Transport, EC 3.1.6.2
   TAG-VLDL pool [extracellular] ⇌ TAG-VLDL pool [cytosol]

2672. TAG-VLDL pool transport (Cytosol to Endoplasmic reticulum)
   TAG-VLDL pool [cytosol] ⇌ TAG-VLDL pool [endoplasmic reticulum]

2673. MAR05241
   VLDL remnant [extracellular] → VLDL remnant [lysosome]
   Genes: Ldlr

2674. MAR05342
   H+ [cytosol] + Pi [cytosol] ⇌ H+ [endoplasmic reticulum] + Pi [endoplasmic reticulum]
   Genes: Slc17a3 or Slc17a7
   Evidence: PMID 8691743

2675. MAR05347
   PPi [cytosol] ⇌ PPi [endoplasmic reticulum]
   Evidence: PMID 3031070, 6253473

2676. MAR05354
   CDP-choline [cytosol] ⇌ CDP-choline [endoplasmic reticulum]

2677. MAR06386
   glucose-6-phosphate [cytosol] + Pi [endoplasmic reticulum] → glucose-6-phosphate [endoplasmic reticulum] + Pi [cytosol]
   Genes: Slc37a4
   Evidence: PMID 12811562

2678. MAR06387
   Na+ [cytosol] + Pi [cytosol] ⇌ Na+ [endoplasmic reticulum] + Pi [endoplasmic reticulum]
   Evidence: PMID 17466261

2679. MAR06388
   Pi [endoplasmic reticulum] + PPi [cytosol] ⇌ Pi [cytosol] + PPi [endoplasmic reticulum]
   Evidence: PMID 8691743

2680. MAR06425
   alpha-tocotrienol [cytosol] ⇌ alpha-tocotrienol [endoplasmic reticulum]

2681. MAR06430
   13-carboxy-alpha-tocotrienol [endoplasmic reticulum] → 13-carboxy-alpha-tocotrienol [cytosol]

2682. MAR06431
   13-carboxy-alpha-tocotrienol [cytosol] → 13-carboxy-alpha-tocotrienol [mitochondria]

2683. MAR06445
   13-carboxy-gamma-tocotrienol [endoplasmic reticulum] → 13-carboxy-gamma-tocotrienol [cytosol]

2684. MAR06446
   13-carboxy-gamma-tocotrienol [cytosol] → 13-carboxy-gamma-tocotrienol [mitochondria]

2685. MAR06463
   gamma-tocopherol [cytosol] ⇌ gamma-tocopherol [endoplasmic reticulum]

2686. MAR06468
   13-carboxy-gamma-tocopherol [cytosol] ⇌ 13-carboxy-gamma-tocopherol [endoplasmic reticulum]

2687. MAR06475
   alpha-tocopherol [cytosol] ⇌ alpha-tocopherol [endoplasmic reticulum]

2688. MAR06480
   13-carboxy-alpha-tocopherol [endoplasmic reticulum] → 13-carboxy-alpha-tocopherol [cytosol]

Subsystem: Transport reactions